Exchange and demand reactions in Ligilactobacillus salivarius
Subsystem of Lactobacillus salivarius strain KLW010 (Tjmoutinho/Lactobacillus), a genome-scale metabolic model of Ligilactobacillus salivarius. It holds 86 reactions.

Boundary reactions, extracellular, both ways: H+; L-methionine R-oxide; Pb; Glycine; L-alanylglycine; ala-L-Thr-L; ala-L-glu-L; Salicin; Cd2+; GLUM; D-Fructose; H2O; L-Glutamate; Na+; Cu2+; Glycerol-3-phosphate; D-Mannitol; Cys-Gly; GLCN; NH3; Maltose; Glycerol; Gly-Met; Phosphate; L-Methionine; Zn2+; ala-L-asp-L; Sucrose; Dulcose; Gly-Phe; D-Serine; L-Serine; D-Methionine; N-Acetyl-D-glucosamine; Gly-Cys; Ursin; XAN; Gly-Gln; Riboflavin; Sorbitol; D-Alanine; Mg; L-Malate; D-Mannose; L-Lysine; Gly-Tyr; fe3; Mn2+; Co2+; L-Methionine S-oxide; 2-Oxoglutarate; Hg2+; Ala-Leu; gly-asp-L; D-Glucose; TRHL; HYXN; gly-pro-L; Gly-Leu; BIOT; O2; gly-glu-L; Ala-Gln; Uracil; met-L-ala-L; gly-asn-L; K+; Ala-His; CELB; CO2; Menaquinone 7; L-Tryptophan; Sulfate; ocdca; Spermidine; Lanosterol; Heme; PAN; L-Isoleucine; L-Valine; Cl-; Folate; Thiamin; Ca2+; Nicotinamide ribonucleotide.

Boundary reactions, cytosol, both ways: Biomass.